Membrane Lipid Metabolism in an organism or community that the file does not name
Subsystem of SRR9275262.asm1 (Gibbons-Lab/2021_microbiome_course_data), a genome-scale metabolic model of an organism or community that the file does not name. It holds 26 reactions and 11 genes.
The model file names no subsystems; reactions are grouped by the subsystem or pathway that their identifiers have in BiGG, VMH, KEGG or MetaCyc, so a group may be only a fragment of its pathway.

reaction | equation | compartment | EC | gene rule | PMID
ACCOAC: Acetyl-CoA carboxylase | Acetyl-CoA + ATP + Bicarbonate -> ADP + H+ + Malonyl CoA + Phosphate | cytosol | 6.4.1.2 | k141_161_15 or k141_168_1 or k141_6_10 or k141_6_9 or (k141_143_294 and k141_6_9) or (k141_161_15 and k141_6_10) or (k141_161_15 and k141_6_9) or (k141_168_1 and k141_6_10) or (k141_143_294 and k141_168_1 and k141_6_9) | -
MCOATA: Malonyl-CoA-ACP transacylase | Acyl carrier protein + Malonyl CoA <-> CoA + Malonyl-[acyl-carrier protein] | cytosol | 2.3.1.-, 2.3.1.0, 2.3.1.39, 2.3.1.85, 2.3.1.86 | k141_72_25 or (k141_12_165 and k141_72_25) | -
ACOAD2f: Acyl-CoA dehydrogenase (hexanoyl-CoA) | FAD + Hexanoyl-CoA (n-C6:0CoA) <-> FADH2 + Trans-Hex-2-enoyl-CoA | cytosol | 1.3.99.3 | k141_133_63 | -
ECOAH2: 3-hydroxyacyl-CoA dehydratase (3-hydroxyhexanoyl-CoA) | (S)-3-Hydroxyhexanoyl-CoA <-> H2O + Trans-Hex-2-enoyl-CoA | cytosol | 4.2.1.17, 4.2.1.74 | k141_98_101 | -
ACOAD3f: Acyl-CoA dehydrogenase (octanoyl-CoA) | FAD + Octanoyl-CoA (n-C8:0CoA) <-> FADH2 + Trans-Oct-2-enoyl-CoA | cytosol | 1.3.3.6, 1.3.8.7, 1.3.8.8, 1.3.99.-, 1.3.99.3 | k141_133_63 | -
ECOAH3: 3-hydroxyacyl-CoA dehydratase (3-hydroxyoctanoyl-CoA) | (S)-3-Hydroxyoctanoyl-CoA <-> H2O + Trans-Oct-2-enoyl-CoA | cytosol | 4.2.1.17, 4.2.1.74 | k141_98_101 | -
ACOAD4f: Acyl-CoA dehydrogenase (decanoyl-CoA) | Decanoyl-CoA (n-C10:0CoA) + FAD <-> Trans-Dec-2-enoyl-CoA + FADH2 | cytosol | 1.3.99.3 | k141_133_63 | -
ECOAH4: 3-hydroxyacyl-CoA dehydratase (3-hydroxydecanoyl-CoA) | (S)-3-Hydroxydecanoyl-CoA <-> Trans-Dec-2-enoyl-CoA + H2O | cytosol | 4.2.1.17, 4.2.1.74 | k141_98_101 | -
ACOAD5f: Acyl-CoA dehydrogenase (dodecanoyl-CoA) | Dodecanoyl-CoA (n-C12:0CoA) + FAD <-> Trans-Dodec-2-enoyl-CoA + FADH2 | cytosol | 1.3.3.6, 1.3.8.7, 1.3.8.8, 1.3.99.-, 1.3.99.3 | k141_133_63 | -
ECOAH5: 3-hydroxyacyl-CoA dehydratase (3-hydroxydodecanoyl-CoA) | (S)-3-Hydroxydodecanoyl-CoA <-> Trans-Dodec-2-enoyl-CoA + H2O | cytosol | 4.2.1.17, 4.2.1.74 | k141_98_101 | -
ACOAD6f: Acyl-CoA dehydrogenase (tetradecanoyl-CoA) | FAD + Tetradecanoyl-CoA (n-C14:0CoA) <-> FADH2 + Trans-Tetradec-2-enoyl-CoA | cytosol | 1.3.3.6, 1.3.8.7, 1.3.8.8, 1.3.8.9, 1.3.99.-, 1.3.99.3 | k141_133_63 | -
CTECOAI6: 3-cis-2-trans-enoyl-CoA isomerase | Tetradecenoyl-CoA (n-C14:1CoA) <-> Trans-Tetradec-2-enoyl-CoA | cytosol | 5.3.3.8 | k141_98_101 | -
ECOAH6: 3-hydroxyacyl-CoA dehydratase (3-hydroxytetradecanoyl-CoA) | (S)-3-Hydroxytetradecanoyl-CoA <-> H2O + Trans-Tetradec-2-enoyl-CoA | cytosol | 4.2.1.17, 4.2.1.74 | k141_98_101 | -
ACOAD7f: Acyl-CoA dehydrogenase (hexadecanoyl-CoA) | FAD + Palmitoyl-CoA (n-C16:0CoA) <-> FADH2 + Trans-Hexadec-2-enoyl-CoA | cytosol | 1.3.3.6, 1.3.8.7, 1.3.8.8, 1.3.8.9, 1.3.99.-, 1.3.99.3 | k141_133_63 | -
CTECOAI7: 3-cis-2-trans-enoyl-CoA isomerase | Hexadecenoyl-CoA (n-C16:1CoA) <-> Trans-Hexadec-2-enoyl-CoA | cytosol | 5.3.3.8 | k141_98_101 | -
ECOAH7: 3-hydroxyacyl-CoA dehydratase (3-hydroxyhexadecanoyl-CoA) | (S)-3-Hydroxyhexadecanoyl-CoA <-> H2O + Trans-Hexadec-2-enoyl-CoA | cytosol | 4.2.1.17, 4.2.1.74 | k141_98_101 | -
ACOAD8f: Acyl-CoA dehydrogenase (octadecanoyl-CoA) | FAD + Stearoyl-CoA (n-C18:0CoA) <-> FADH2 + Trans-Octadec-2-enoyl-CoA | cytosol | - | k141_133_63 | -
CTECOAI8: 3-cis-2-trans-enoyl-CoA isomerase | Octadecenoyl-CoA (n-C18:1CoA) <-> Trans-Octadec-2-enoyl-CoA | cytosol | 5.3.3.8 | k141_98_101 | -
ECOAH8: 3-hydroxyacyl-CoA dehydratase (3-hydroxyoctadecanoyl-CoA) | (S)-3-Hydroxyoctadecanoyl-CoA <-> H2O + Trans-Octadec-2-enoyl-CoA | cytosol | 4.2.1.134, 4.2.1.17 | k141_98_101 | -
ECOAH1: 3-hydroxyacyl-CoA dehydratase (3-hydroxybutanoyl-CoA) | (S)-3-Hydroxybutanoyl-CoA <-> Crotonoyl-CoA + H2O | cytosol | 4.2.1.150, 4.2.1.17, 4.2.1.55 | k141_98_101 | -
ACOAD1fr: Acyl-CoA dehydrogenase (butanoyl-CoA) | Crotonoyl-CoA + FADH2 -> Butanoyl-CoA + FAD | cytosol | - | k141_133_60 or k141_133_61 or k141_133_63 | -
ACACT2r: Acetyl-CoA C-acyltransferase (butanoyl-CoA) (r) | Acetyl-CoA + Butanoyl-CoA <-> 3-Oxohexanoyl-CoA + CoA | cytosol | 2.3.1.16, 2.3.1.9 | - | -
ACOAD1f: Acyl-CoA dehydrogenase (butanoyl-CoA) | Butanoyl-CoA + FAD -> Crotonoyl-CoA + FADH2 | cytosol | 1.3.3.6, 1.3.8.1, 1.3.8.7, 1.3.99.-, 1.3.99.3 | k141_133_63 | -
VCACT: Acetyl-CoA C-acyltransferase (3-oxovaleryl-CoA) | Acetyl-CoA + Propanoyl-CoA <-> 3-Ocopentanoyl-CoA + CoA | cytosol | - | - | -
HVCD: 3-hydroxyacyl-CoA dehydrogenase (3-hydroxyacyl-CoA dehydrogenase (3-oxovaleryl-CoA)) | 3-Ocopentanoyl-CoA + H+ + NADH <-> 3-Hydroxypentoyl-CoA + NAD+ | cytosol | - | - | -
VECOAH: 3-hydroxyacyl-CoA dehydratase (3-hydroxypentanoyl-CoA) | 3-Hydroxypentoyl-CoA <-> H2O + Pent-2-enoyl-CoA | cytosol | - | k141_98_101 | -

Genes: k141_161_15, k141_168_1, k141_6_10, k141_6_9, k141_143_294, k141_133_63, k141_133_60, k141_133_61, k141_98_101, k141_72_25, k141_12_165